model_Formicicum_BIT2 (pg42876/Formicicum_project), a genome-scale metabolic model of an organism or community that the file does not name: subsystems with one or two reactions (part 1 of 2)
The model file names no subsystems; reactions are grouped by the subsystem or pathway that their identifiers have in BiGG, VMH, KEGG or MetaCyc, so a group may be only a fragment of its pathway.

TCA cycle;Oxidative phosphorylation
1. succ_m + q8_m ⇌ fum_m + q8h2_m
   Ubiquinone-8 + Succinate ⇌ Ubiquinol-8 + Fumarate  (mitochondria)

Tetrahydramethanopterin Biosynthesis
1. 4abz_c + h_c + prpp_c → co2_c + ppi_c + Brfap_c
   4-Aminobenzoate + H+ + 5-Phospho-alpha-D-ribose 1-diphosphate → Diphosphate + 4-(B-D-ribofuranosyl)aminobenzene 5'-phosphate + CO2  (cytosol)
   Genes: EKF84868
2. 6hmhptpp_c + Brfap_c → ppi_c + dhrfap_c
   6-hydroxymethyl-dihydropterin pyrophosphate + 4-(B-D-ribofuranosyl)aminobenzene 5'-phosphate → 7,8-dihydropterin-6-ylmethyl-4-(B-D-ribofuranosyl) aminobenzene 5'-phosphate + Diphosphate  (cytosol)
   Genes: EKF86279

Transport: Thylakoid Membrane
1. h2o_u ⇌ h2o_c
   H2O [thylakoid] ⇌ H2O [cytosol]
   Genes: EKF85455

Fatty acid metabolism        (octadecanoic acid; c18:0)
1. atp_c + 9.0 coa_c + 8.0 fad_c + 8.0 nad_c + octadecacid_c → 9.0 accoa_c + amp_c + 8.0 fadh2_c + 8.0 nadh_c + ppi_c
   9 CoA + 8 NAD+ + ATP + Octadecanoic acid + 8 FAD → AMP + Diphosphate + 8 FADH2 + 8 NADH + 9 Acetyl-CoA  (cytosol)

Coenzymes and prosthetic groups
1. g3p_c + gln__L_c + r5p_c → pydx5p_c + unk2_BS_c
   Alpha-D-Ribose 5-phosphate + Glyceraldehyde 3-phosphate + L-Glutamine → Pyridoxal 5'-phosphate + Unknown 2  (cytosol)
   Genes: EKF85441 and EKF85452 and EKF85079
2. 2.0 amet_c + uppg3_c → 2.0 ahcys_c + 2.0 h_c + shcl_c, EC 2.1.1.107
   2 S-Adenosyl-L-methionine + Uroporphyrinogen III → 2 H+ + Dihydrosirohydrochlorin + 2 S-Adenosyl-L-homocysteine  (cytosol)
   Genes: EKF85684 or EKF85898

Aminosugars metabolism
1. uacgam_c ⇌ uacgala_c, EC 5.1.3.2, 5.1.3.7
   UDP-N-acetyl-D-glucosamine ⇌ UDP N acetyl D galactosamine C17H25N3O17P2  (cytosol)
   Genes: EKF86276 or EKF86027 or EKF86375 or EKF86271 or EKF85114
2. acgam6p_c ⇌ acgam1p_c, EC 5.4.2.3
   N-Acetyl-D-glucosamine 6-phosphate ⇌ N-Acetyl-D-glucosamine 1-phosphate  (cytosol)
   Genes: EKF86093 or EKF85224

Gluconeogenesis
1. h_c + pyr_c + lpam_c → co2_c + adhlam_c, EC 1.2.4.1
   H+ + Pyruvate + Lipoamide C8H15NOS2 → CO2 + S-Acetyldihydrolipoamide  (cytosol)
   Genes: EKF86237

Fatty acid elongation
1. accoa_c + 20.0 h_c + 7.0 malcoa_c + 14.0 nadph_c → 7.0 co2_c + 8.0 coa_c + 6.0 h2o_c + hdca_c + 14.0 nadp_c, EC 2.3.1.85, 2.3.1.41
   20 H+ + 14 NADPH + 7 Malonyl CoA + Acetyl-CoA → 14 NADP+ + Hexadecanoate (n-C16:0) + 8 CoA + 6 H2O + 7 CO2  (cytosol)
2. acACP_m + 9.0 h_m + 3.0 malACP_m + 3.0 nadh_m + 3.0 nadph_m → 3.0 ACP_m + 3.0 co2_m + 3.0 h2o_m + 3.0 nad_m + 3.0 nadp_m + ocACP_m
   3 Malonyl-[acyl-carrier protein] + 3 NADH + 3 NADPH + Acetyl-ACP + 9 H+ → 3 CO2 + 3 Acyl carrier protein + 3 NAD+ + 3 NADP+ + Octanoyl-ACP (n-C8:0ACP) + 3 H2O  (mitochondria)

Cofactor biosynthesis: Biotin biosynthesis
1. amet_c + cys__L_c + dtbt_c → ala__L_c + btn_c + dad_5_c + h_c + met__L_c
   S-Adenosyl-L-methionine + L-Cysteine + Dethiobiotin → L-Alanine + H+ + 5'-Deoxyadenosine + Biotin + L-Methionine  (cytosol)
2. amet_m + cys__L_m + dtbt_m → ala__L_m + h_m + met__L_m + btn_m + dad_5_m
   Dethiobiotin + L-Cysteine + S-Adenosyl-L-methionine → L-Alanine + L-Methionine + H+ + 5'-Deoxyadenosine + Biotin  (mitochondria)

Fatty acid metabolism       (hexadecanoic acid; c16:0)
1. atp_c + 8.0 coa_c + 7.0 fad_c + 7.0 nad_c + hexadecacid_c → 8.0 accoa_c + amp_c + 7.0 fadh2_c + 7.0 nadh_c + ppi_c
   Hexadecanoic acid + 8 CoA + 7 NAD+ + ATP + 7 FAD → AMP + Diphosphate + 7 FADH2 + 7 NADH + 8 Acetyl-CoA  (cytosol)

Amino acid metabolism: Lysine degradation
1. h2o_c + nadp_c + L2aadp6sa_c → 2.0 h_c + nadph_c + L2aadp_c
   NADP+ + H2O + L 2 Aminoadipate 6 semialdehyde → L 2 Aminoadipate + 2 H+ + NADPH  (cytosol)
   Genes: EKF85795

Biosynthesis of steroids: Ubiquinone/Terpenoid-quinone biosynthesis
1. atp_x + coa_x + sucbz_x → amp_x + ppi_x + sbzcoa_x, EC 6.2.1.26
   O-Succinylbenzoate + ATP + CoA → O-Succinylbenzoyl-CoA + Diphosphate + AMP  (peroxisome/glyoxysome)
   Genes: EKF84717

Fatty acid biosynthesis     (heptadecenoic acid; c17:1)
1. 7.0 malACP_c + 13.0 nadph_c + propacp_c → 7.0 ACP_c + 7.0 co2_c + 13.0 nadp_c + hepeacp_c
   Propanoyl-ACP + 13 NADPH + 7 Malonyl-[acyl-carrier protein] → 13 NADP+ + Heptadecenoyl-ACP + 7 CO2 + 7 Acyl carrier protein  (cytosol)
   Genes: EKF86263

VITAMIN A METABOLISM
1. h2o_c + nadp_c + retinal_c ⇌ 2.0 h_c + nadph_c + retn_c
   NADP+ + All-trans-Retinal + H2O ⇌ 2 H+ + NADPH + Retinoate  (cytosol)
   Genes: EKF85795
2. h2o_c + nad_c + retinal_c ⇌ 2.0 h_c + nadh_c + retn_c, EC 1.2.1.36
   NAD+ + All-trans-Retinal + H2O ⇌ 2 H+ + NADH + Retinoate  (cytosol)
   Genes: EKF85795

Alternate Carbon
1. acon_T_c + amet_c → aconm_c + ahcys_c, EC 2.1.1.144
   S-Adenosyl-L-methionine + Trans-Aconitate → S-Adenosyl-L-homocysteine + E-3-carboxy-2-pentenedioate 6-methyl ester  (cytosol)
   Genes: EKF85585
2. h2o_c + rephaccoa_c → coa_c + rephac_c
   H2O + Ring 1,2-epoxyphenylacetyl-CoA → CoA + Ring 1 2 epoxyphenylacetate  (cytosol)
   Genes: EKF85226

Cofactor and Prosthetic Group Biosynthesis, Porphyrin and Chlorophyll Metabolism
1. 2.0 atp_c + 2.0 gln__L_c + h2o_c + hgbyr_c → 2.0 adp_c + 2.0 glu__L_c + 2.0 h_c + ppi_c + hgbam_c
   Hydrogenobyrinate + 2 ATP + H2O + 2 L-Glutamine → Diphosphate + Hydrogenobyrinate a,c diamide + 2 H+ + 2 L-Glutamate + 2 ADP  (cytosol)
   Genes: EKF86965
2. atp_c + cobalt2_c + h2o_c + hgbam_c → adp_c + 2.0 h_c + pi_c + co2dam_c, EC 6.6.1.2
   Hydrogenobyrinate a,c diamide + Co2+ + ATP + H2O → 2 H+ + Cob(II)yrinate a,c diamide + Phosphate + ADP  (cytosol)
   Genes: EKF85643

Fatty acid biosynthesis     (pentadecanoic acid; c15:0)
1. 6.0 malACP_c + 12.0 nadph_c + propacp_c → 6.0 ACP_c + 6.0 co2_c + 12.0 nadp_c + penacp_c
   Propanoyl-ACP + 12 NADPH + 6 Malonyl-[acyl-carrier protein] → 12 NADP+ + Pentadecanoyl-ACP + 6 CO2 + 6 Acyl carrier protein  (cytosol)
   Genes: EKF86263

Glycerolipid metabolism
1. glyald_c + h_c + nadph_c ⇌ glyc_c + nadp_c, EC 1.1.1.72, 1.1.1.2, 1.1.1.21, 1.1.1.372
   D-Glyceraldehyde + H+ + NADPH ⇌ NADP+ + Glycerol  (cytosol)
   Genes: EKF85656
2. glyald_c + h2o_c + nad_c ⇌ glyc__R_c + 2.0 h_c + nadh_c, EC 1.2.1.3
   D-Glyceraldehyde + NAD+ + H2O ⇌ 2 H+ + NADH + (R)-Glycerate  (cytosol)
   Genes: EKF85795

Methane metabolism
1. for_c + nad_c → co2_c + nadh_c, EC 1.2.1.2
   NAD+ + Formate → NADH + CO2  (cytosol)
   Genes: EKF87090 and EKF87080 and EKF87065

Plastoquinol biosynthesis
1. amet_c + h2o_c + nad_c + 3nphb_c → ahcys_c + co2_c + h_c + nadh_c + 2m6sbenzq_c
   S-Adenosyl-L-methionine + 3-Nonaprenyl-4-hydroxybenzoate + NAD+ + H2O → H+ + 2-Methyl-6-solanyl-1,4-benzoquinol + NADH + CO2 + S-Adenosyl-L-homocysteine  (cytosol)

Sterol Metabolism
1. 2.0 frdp_c + h_c + nadph_c → nadp_c + 2.0 ppi_c + sql_c, EC 2.5.1.21
   2 Farnesyl diphosphate + H+ + NADPH → NADP+ + 2 Diphosphate + Squalene  (cytosol)
   Genes: EKF86064 or EKF86061

Respiratory chain
1. 3.0 h_c + nadph_c + mqn6_c → nadp_c + 2.0 h_e + mql6_c
   3 H+ [cytosol] + NADPH [cytosol] + Menaquinone 6 [cytosol] → NADP+ [cytosol] + Menaquinol 6 [cytosol] + 2 H+ [extracellular space]
2. nadp_c + fdxrd_c → h_c + nadph_c + fdxox_c, EC 1.18.1.2
   NADP+ + Reduced ferredoxin → Oxidized ferredoxin + H+ + NADPH  (cytosol)

1 2 Propanediol Catabolism
1. h_c + nadh_c + ppal_c ⇌ nad_c + ppoh_c, EC 1.1.1.1, 1.1.1.2, 1.1.1.21, 1.1.1.51, 1.1.1.202
   Propanal + H+ + NADH ⇌ NAD+ + 1-Propanol  (cytosol)
   Genes: EKF85656
2. coa_c + nad_c + ppal_c → h_c + nadh_c + ppcoa_c, EC 1.2.1.87
   Propanal + CoA + NAD+ → H+ + Propanoyl-CoA + NADH  (cytosol)
   Genes: EKF85795

Aromatic Compounds Degradation, B Ketoadipate pathway
1. h_c + CCbuttc_c → 4cml_c, EC 5.5.1.2
   H+ + Cis,cis-Butadiene-1,2,4-tricarboxylate → 4-Carboxymuconolactone  (cytosol)
   Genes: EKF87055
2. nad_c + bz12diol_c → co2_c + nadh_c + catechol_c, EC 1.3.1.25
   NAD+ + Cis-1,2-Dihydroxycyclohexa-3,5-diene-1-carboxylate → NADH + CO2 + Catechol  (cytosol)
   Genes: EKF86263

Cell wall
1. 45.0 ala__D_c + 45.0 atp_c + 45.0 h2o_c + uacgam_c + uacmam_c + 45.0 cdpglyc_c → 45.0 amp_c + 45.0 cmp_c + 91.0 h_c + 45.0 ppi_c + udp_c + ump_c + gtca2_45_BS_c
   45 ATP + UDP-N-acetyl-D-mannosamine + 45 D-Alanine + 45 H2O + UDP-N-acetyl-D-glucosamine + 45 CDPglycerol → 45 AMP + 45 Diphosphate + 91 H+ + 45 CMP + UMP + Glycerol teichoic acid n45 unlinked D ala substituted + UDP  (cytosol)
2. 2400.0 ala__D_c + 2400.0 atp_c + 2400.0 h2o_c + 2400.0 cdpglyc_c + d12dg_BS_c → 2400.0 amp_c + 2400.0 cmp_c + 4800.0 h_c + 2400.0 ppi_c + lipo3_24_BS_c
   Diglucosyl 1 2 diacylglycerol + 2400 ATP + 2400 D-Alanine + 2400 H2O + 2400 CDPglycerol → 2400 AMP + 2400 Diphosphate + 4800 H+ + 2400 CMP + Lipoteichoic acid n24 linked D alanine substituted  (cytosol)

Cofactor biosynthesis: Thiamine (B1)
1. cys__L_c + iscsh_c → ala__L_c + h_c + iscssh_c
   L-Cysteine + Thiamine biosynthesis intermediate 2 → L-Alanine + H+ + IscS with bound sulfur  (cytosol)
2. air_c + amet_c ⇌ 4ampm_c + dad_5_c + for_c + 2.0 h_c + met__L_c + co_c
   S-Adenosyl-L-methionine + 5-amino-1-(5-phospho-D-ribosyl)imidazole ⇌ 2 H+ + Formate + 5'-Deoxyadenosine + 4-Amino-2-methyl-5-phosphomethylpyrimidine + L-Methionine + Carbon monoxide  (cytosol)
   Genes: EKF87134 or EKF87075

Ubiquinone Biosynthesis
1. T4hcinnm_m + atp_m + coa_m → amp_m + coucoa_m + ppi_m, EC 6.2.1.12
   ATP + Trans 4 Hydroxycinnamate + CoA → AMP + P coumaroyl CoA C30H38N7O18P3S1 + Diphosphate  (mitochondria)
   Genes: EKF84717 or EKF84960 or EKF86099 or EKF85417

Fatty acid biosynthesis             (decanoic acid; c10:0)
1. acACP_c + 4.0 malACP_c + 8.0 nadph_c → 4.0 ACP_c + 4.0 co2_c + 8.0 nadp_c + decacp_c
   8 NADPH + Acetyl-ACP + 4 Malonyl-[acyl-carrier protein] → 8 NADP+ + 4 CO2 + Decanoyl acyl carrier protein + 4 Acyl carrier protein  (cytosol)
   Genes: EKF86263

Fatty acid biosynthesis     (pentadecenoic acid; c15:1)
1. 6.0 malACP_c + 11.0 nadph_c + propacp_c → 6.0 ACP_c + 6.0 co2_c + 11.0 nadp_c + peneacp_c
   Propanoyl-ACP + 11 NADPH + 6 Malonyl-[acyl-carrier protein] → 11 NADP+ + 6 CO2 + Pentadecenoyl-ACP + 6 Acyl carrier protein  (cytosol)
   Genes: EKF86263

Cofactor biosynthesis: Lipoate biosynthesis
1. 2.0 amet_m + ocACP_m + 2.0 cys__L_m + 2.0 fdxrd_m → 2.0 ala__L_m + 2.0 met__L_m + 2.0 fdxox_m + lipACP_m + 2.0 dad_5_m
   2 L-Cysteine + Octanoyl-ACP (n-C8:0ACP) + 2 S-Adenosyl-L-methionine + 2 Reduced ferredoxin → Lipoyl-[acp] + 2 L-Alanine + 2 L-Methionine + 2 Oxidized ferredoxin + 2 5'-Deoxyadenosine  (mitochondria)
2. 2.0 amet_c + 2.0 cys__L_c + octapb_c + 2.0 fdxrd_c → 2.0 ala__L_c + 2.0 dad_5_c + lipopb_c + 2.0 met__L_c + 2.0 fdxox_c
   2 S-Adenosyl-L-methionine + 2 L-Cysteine + 2 Reduced ferredoxin + Octanoate (protein bound) → 2 L-Alanine + 2 Oxidized ferredoxin + 2 5'-Deoxyadenosine + Lipoate (protein bound) + 2 L-Methionine  (cytosol)

Amino acid metabolism: Proline and Arginine metabolism
1. 2.0 h_c + h2o_c + Ncbmpts_c → co2_c + nh4_c + ptrc_c
   2 H+ + H2O + N-Carbamoylputrescine → Ammonium + CO2 + Putrescine  (cytosol)
   Genes: EKF84995
2. akg_h + acorn_h ⇌ glu__L_h + acg5sa_h
   2-Oxoglutarate + N2-Acetyl-L-ornithine ⇌ L-Glutamate + N-Acetyl-L-glutamate 5-semialdehyde  (chloroplast)
   Genes: EKF86908 or EKF85985

Biomass Equation
1. atp_c + h2o_c + uacgam_c + udpamagdapaa_c → adp_c + ala__D_c + pi_c + udp_c + CLP_c
   ATP + UDP-N-acetylmuramoyl-L-alanyl-D-glutamyl-meso-2,6-diaminopimelyl-D-alanyl-D-alanine + H2O + UDP-N-acetyl-D-glucosamine → D-Alanine + Cross-linked peptidoglycan + Phosphate + ADP + UDP  (cytosol)
   Genes: EKF86012

Nucleotide sugar metabolism
1. h_c + udpglcur_c → co2_c + udpxyl_c, EC 4.1.1.35
   H+ + UDP-D-glucuronate → UDP-D-xylose + CO2  (cytosol)
   Genes: EKF86276 or EKF86027 or EKF86375 or EKF86271 or EKF85114
2. h_g + udpglcur_g → co2_g + udpxyl_g, EC 4.1.1.35
   H+ + UDP-D-glucuronate → UDP-D-xylose + CO2  (golgi apparatus)
   Genes: EKF86276 or EKF86027 or EKF86375 or EKF86271 or EKF85114

Cholesterol metabolism
1. coa_c + h_c + hmgcoa_c ← aacoa_c + accoa_c + h2o_c, EC 2.3.3.10
   Acetoacetyl-CoA + H2O + Acetyl-CoA → H+ + CoA + Hydroxymethylglutaryl CoA  (cytosol)
   Genes: EKF84813
2. frdp_c + ipdp_c → ppi_c + ggdp_c, EC 2.5.1.29
   Farnesyl diphosphate + Isopentenyl diphosphate → Diphosphate + Geranylgeranyl diphosphate  (cytosol)
   Genes: EKF85673 or EKF86585 or EKF85907

Aromatic Compounds Degradation, Phenylacetyl CoA Catabolom
1. h_c + phpyr_c → co2_c + pacald_c, EC 4.1.1.43
   H+ + Phenylpyruvate → Phenylacetaldehyde + CO2  (cytosol)
   Genes: EKF86952 or EKF85418

Steroid biosynthesis
1. 2.0 h_x + 2.0 nadph_x + hmgcoa_x → coa_x + 2.0 nadp_x + mev__R_x, EC 1.1.1.34
   2 H+ + Hydroxymethylglutaryl CoA + 2 NADPH → R Mevalonate + CoA + 2 NADP+  (peroxisome/glyoxysome)
   Genes: EKF86087
2. ipdp_x ⇌ dmpp_x, EC 5.3.3.2
   Isopentenyl diphosphate ⇌ Dimethylallyl diphosphate  (peroxisome/glyoxysome)
   Genes: EKF85909

Thiamin Biosynthesis
1. cys__L_c + dxyl_c + tyr__L_c → 4mhetz_c + co2_c + h_c + h2o_c + nh4_c + pyr_c + 4hba_c
   L-Cysteine + L-Tyrosine + 1-deoxy-D-xylulose → H+ + Pyruvate + Ammonium + 4-Hydroxy-benzyl alcohol + H2O + CO2 + 4-Methyl-5-(2-hydroxyethyl)-thiazole  (cytosol)
   Genes: EKF85083

Fatty acid metabolism       (heptadecenoic acid; c17:1)
1. atp_c + 8.0 coa_c + 7.0 fad_c + 7.0 nad_c + hepedecacid_c → 7.0 accoa_c + amp_c + 7.0 fadh2_c + 7.0 nadh_c + ppcoa_c + ppi_c
   8 CoA + 7 NAD+ + Heptadecenoic acid + ATP + 7 FAD → AMP + Diphosphate + 7 FADH2 + Propanoyl-CoA + 7 NADH + 7 Acetyl-CoA  (cytosol)

aminophosphonate metabolism
1. pyr_c + 2ameph_c ⇌ ala__L_c + Pald_c, EC 2.6.1.37
   2-Aminoethylphosphonate + Pyruvate ⇌ L-Alanine + Phosphonoacetaldehyde  (cytosol)
   Genes: EKF85421

Calvin cycle/Pentose phosphate pathway
1. lgt__S_c ⇌ gthrd_c + mthgxl_c, EC 4.4.1.5
   (R)-S-Lactoylglutathione ⇌ Reduced glutathione + Methylglyoxal  (cytosol)
   Genes: EKF85983

tRNA Metabolism
1. atp_c + glu__L_c + trnagln_c → amp_c + ppi_c + glutrna_gln_c, EC 6.1.1.24
   ATP + L-Glutamate + TRNA(Gln) → AMP + Diphosphate + L-Glutamyl-tRNA(Gln)  (cytosol)
   Genes: EKF85906

Peptidoglycan Metabolism
1. atp_c + nh4_c + uaaAgla_c → adp_c + h_c + pi_c + uaaAgtla_c, EC 6.3.1.2
   ATP + Ammonium + Undecaprenyl-diphospho-N-acetylmuramoyl-(N-acetylglucosamine)-L-alanyl-D-glutamyl-L-lysyl-D-alanyl-D-alanine → H+ + Phosphate + ADP + Undecaprenyl-diphospho-N-acetylmuramoyl-(N-acetylglucosamine)-L-alanyl-D-glutaminyl-L-lysyl-D-alanyl-D-alanine  (cytosol)
2. atp_c + nh4_c + uaaGgla_c → adp_c + h_c + pi_c + uaaGgtla_c, EC 6.3.1.2
   ATP + Ammonium + Undecaprenyl-diphospho-N-acetylmuramoyl-(N-acetylglucosamine)-L-alanyl-gamma-D-glutamyl-L-lysyl-D-alanyl-D-alanine → H+ + Undecaprenyl-diphospho-N-acetylmuramoyl-(N-acetylglucosamine)-L-alanyl-D-isoglutaminyl-L-lysyl-D-alanyl-D-alanine + Phosphate + ADP  (cytosol)
   Genes: EKF87126

Peptidoglycan biosynthesis
1. atp_c + nh4_c + uaagmda_c → adp_c + h_c + pi_c + uaagtmda_c, EC 6.3.1.2
   ATP + Ammonium + Undecaprenyl-diphospho-N-acetylmuramoyl-(N-acetylglucosamine)-L-ala-D-glu-meso-2,6-diaminopimeloyl-D-ala-D-ala → H+ + Phosphate + ADP + Undecaprenyl-diphospho-N-acetylmuramoyl-(N-acetylglucosamine)-L-alanyl-D-glutaminyl-meso-2,6-diaminopimeloyl-D-alanyl-D-alanine  (cytosol)
   Genes: EKF87126

Fatty acid biosynthesis      (octadecenoic acid; c18:1)
1. acACP_c + 8.0 malACP_c + 15.0 nadph_c → 8.0 ACP_c + 8.0 co2_c + 15.0 nadp_c + octeacp_c
   15 NADPH + Acetyl-ACP + 8 Malonyl-[acyl-carrier protein] → 15 NADP+ + Octadecenoyl-ACP + 8 CO2 + 8 Acyl carrier protein  (cytosol)
   Genes: EKF86263

Nucleotides and nucleic acids
1. atp_c + dump_c → adp_c + dudp_c, EC 2.7.4.4, 2.7.4.9, 2.7.4.13
   ATP + DUMP → ADP + DUDP  (cytosol)

Nitrate Reduction Pathway
1. 2.0 h_c + no3_c + fdxr_42_c → h2o_c + no2_c + fdxo_42_c
   2 H+ + Nitrate + Ferredoxin (reduced form 4:2) → Ferredoxin (oxidized form 4:2) + H2O + Nitrite  (cytosol)
2. 5.0 h_c + no2_c + 2.0 fdxr_42_c → h2o_c + 2.0 fdxo_42_c + ham_c
   5 H+ + 2 Ferredoxin (reduced form 4:2) + Nitrite → Hydroxylamine + 2 Ferredoxin (oxidized form 4:2) + H2O  (cytosol)

Wood Ljungadhl Pathway
1. co2_c + h_c + fdxr_42_c ⇌ for_c + fdxo_42_c
   H+ + CO2 + Ferredoxin (reduced form 4:2) ⇌ Formate + Ferredoxin (oxidized form 4:2)  (cytosol)
   Genes: EKF87065
2. co2_c + coa_c + h_c + fdxr_42_c + mecfsp_c → accoa_c + h2o_c + fdxo_42_c + cfesp_c
   H+ + CoA + CO2 + Methylcorrinoid iron sulfur protein + Ferredoxin (reduced form 4:2) → Corrinoid Iron sulfur protein + Ferredoxin (oxidized form 4:2) + H2O + Acetyl-CoA  (cytosol)

Biomass and maintenance functions
1. atp_c + h2o_c → adp_c + h_c + pi_c, EC 3.6.3.50, 3.6.3.51, 3.6.3.53, 3.6.3.54, 3.6.3.52, 3.6.1.15, 3.6.3.9, 3.6.3.8, 3.6.3.6, 3.6.3.7, 3.6.3.1, 3.6.3.5, 3.6.3.3, 3.6.3.4, 3.6.3.2, 3.6.3.10, 3.6.3.11, 3.6.3.12, 3.6.3.14, 3.6.3.15, 3.6.3.16, 3.6.3.17, 3.6.3.18, 3.6.3.19, 3.6.4.8, 3.6.4.7, 3.6.4.6, 3.6.4.5, 3.6.4.9, 3.6.3.20, 3.6.4.4, 3.6.3.21, 3.6.4.3, 3.6.3.22, 3.6.4.2, 3.6.4.1, 3.6.3.23, 3.6.3.24, 3.6.3.25, 3.6.3.26, 3.6.3.27, 3.6.3.28, 3.6.3.29, 3.6.3.31, 3.6.3.30, 3.6.3.32, 3.6.3.34, 3.6.3.33, 3.6.3.35, 3.6.3.36, 3.6.3.37, 3.6.3.38, 3.6.3.39, 3.6.1.8, 3.6.1.3, 3.6.3.40, 3.6.3.41, 3.6.4.10, 3.6.3.42, 3.6.3.43, 3.6.4.11, 3.6.1.5, 3.6.3.44, 3.6.4.12, 3.6.4.13, 3.6.3.46, 3.6.3.47, 3.6.3.48, 3.6.3.49
   ATP + H2O → H+ + Phosphate + ADP  (cytosol)
   Genes: EKF86930 or EKF84775 or EKF86772

Sphingolipid metabolism
1. sphs1p_c → ethamp_c + hxdceal_c
   Sphingosine 1-phosphate → Hexadecenal + Ethanolamine phosphate  (cytosol)
   Genes: EKF85691
2. sph1p_c ← ethamp_c + hxdcal_c, EC 4.1.2.27
   Ethanolamine phosphate + Hexadecanal → Sphinganine 1 phosphate  (cytosol)
   Genes: EKF85691

Fatty acid metabolism      (pentadecanoic acid; c15:0)
1. atp_c + 7.0 coa_c + 6.0 fad_c + 6.0 nad_c + pendecacid_c → 6.0 accoa_c + amp_c + 6.0 fadh2_c + 6.0 nadh_c + ppcoa_c + ppi_c
   7 CoA + 6 NAD+ + ATP + Pentadecanoic acid + 6 FAD → AMP + Diphosphate + 6 FADH2 + Propanoyl-CoA + 6 NADH + 6 Acetyl-CoA  (cytosol)

Folate biosynthesis
1. chor_c + nh4_c → 4adcho_c + h2o_c, EC 2.6.1.85
   Ammonium + Chorismate → 4-amino-4-deoxychorismate + H2O  (cytosol)
   Genes: EKF86234

CoA Biosynthesis
1. 4ppan_c + atp_c + cys__L_c → 4ppcys_c + amp_c + h_c + ppi_c, EC 6.3.2.5
   L-Cysteine + ATP + D-4'-Phosphopantothenate → AMP + Diphosphate + N-((R)-4-Phosphopantothenoyl)-L-cysteine + H+  (cytosol)
   Genes: EKF86621

Fatty acid biosynthesis          (eicosanoic acid; c20:0)
1. acACP_c + 9.0 malACP_c + 18.0 nadph_c → 9.0 ACP_c + 9.0 co2_c + 18.0 nadp_c + eicacp_c
   18 NADPH + Acetyl-ACP + 9 Malonyl-[acyl-carrier protein] → 18 NADP+ + Eicosanoyl-ACP + 9 CO2 + 9 Acyl carrier protein  (cytosol)
   Genes: EKF86263

queuosine biosynthesis
1. amet_c + cph4_c + 2.0 flxr_c + 2.0 h_c → cdg_c + dad_5_c + 2.0 flxso_c + met__L_c + nh4_c
   S-Adenosyl-L-methionine + 2 H+ + 2 Flavodoxin reduced + 6-carboxy-5,6,7,8-tetrahydropterin → 7-deaza-7-carboxyguanine + Ammonium + 5'-Deoxyadenosine + L-Methionine + 2 Flavodoxin semi oxidized  (cytosol)
   Genes: EKF86634 and EKF86975 and EKF84761

Nucleotide sugars metabolism
1. h_c + nadph_c + CDP_4keto_6deox_glc_c → h2o_c + nadp_c + CDP_4keto_36dideox_glc_c
   H+ + NADPH + CDP-4-keto-6-deoxy-D-glucose → NADP+ + H2O + CDP-4-keto-3;6-dideoxy-D-glucose  (cytosol)
   Genes: EKF85339
2. dtdpglu_c ⇌ dtdpgal_c
   DTDPglucose ⇌ Dtdp-galactose  (cytosol)
   Genes: EKF86276 or EKF86027 or EKF86375 or EKF86271 or EKF85114

Fatty acid biosynthesis         (undecanoic acid; c11:0)
1. 4.0 malACP_c + 8.0 nadph_c + propacp_c → 4.0 ACP_c + 4.0 co2_c + 8.0 nadp_c + undacp_c
   Propanoyl-ACP + 8 NADPH + 4 Malonyl-[acyl-carrier protein] → 8 NADP+ + Undecanoyl-ACP + 4 CO2 + 4 Acyl carrier protein  (cytosol)
   Genes: EKF86263

Fatty acid biosynthesis         (dodecanoic acid; c12:0)
1. acACP_c + 5.0 malACP_c + 10.0 nadph_c → 5.0 ACP_c + 5.0 co2_c + 10.0 nadp_c + dodecacp_c
   10 NADPH + Acetyl-ACP + 5 Malonyl-[acyl-carrier protein] → 10 NADP+ + Dodecanoyl-[acp] + 5 CO2 + 5 Acyl carrier protein  (cytosol)
   Genes: EKF86263

Nitrite metabolism
1. 2.0 h_c + nadh_c + ham_c ⇌ h2o_c + nad_c + nh4_c, EC 1.7.1.10, 1.7.99.1
   2 H+ + Hydroxylamine + NADH ⇌ NAD+ + Ammonium + H2O  (cytosol)
   Genes: EKF86115
2. h2o_c + no2_c + fdxo_2_2_c ⇌ 2.0 h_c + no3_c + fdxrd_c
   Oxidized ferredoxin + H2O + Nitrite ⇌ 2 H+ + Nitrate + Reduced ferredoxin  (cytosol)
   Genes: EKF87090 or EKF87065

Fatty acid biosynthesis      (hexadecenoic acid; c16:1)
1. acACP_c + 7.0 malACP_c + 13.0 nadph_c → 7.0 ACP_c + 7.0 co2_c + 13.0 nadp_c + hexeacp_c
   13 NADPH + Acetyl-ACP + 7 Malonyl-[acyl-carrier protein] → 13 NADP+ + 7 CO2 + 7 Acyl carrier protein + Hexadecenoyl-ACP  (cytosol)
   Genes: EKF86263

Glycolysis/Gluconeogensis/Butanoate metabolism
1. h_c + pyr_c + thmpp_c → co2_c + 2ahethmpp_c
   H+ + Pyruvate + Thiamine diphosphate → 2-(alpha-Hydroxyethyl)thiamine diphosphate + CO2  (cytosol)
   Genes: EKF86952 and EKF86951 and EKF85418

Fatty acid biosynthesis      (octadecanoic acid; c18:0)
1. acACP_c + 8.0 malACP_c + 16.0 nadph_c → 8.0 ACP_c + 8.0 co2_c + 16.0 nadp_c + octacp_c
   16 NADPH + Acetyl-ACP + 8 Malonyl-[acyl-carrier protein] → 16 NADP+ + 8 CO2 + Octanoyl acyl carrier protein + 8 Acyl carrier protein  (cytosol)
   Genes: EKF86263